Methane metabolism in an organism or community that the file does not name
Subsystem of S88_minglc_871_04-11-2021 (andreas-wagner-uzh/community-assembly-2022), a genome-scale metabolic model of an organism or community that the file does not name. It holds 6 reactions.
The model file names no subsystems; reactions are grouped by the subsystem or pathway that their identifiers have in BiGG, VMH, KEGG or MetaCyc, so a group may be only a fragment of its pathway.

1. (2R)-O-phospho-3-sulfolactate sulfo-lyase (R07476)
   (2R)-Phosphosulfolactate ⇌ Phosphoenolpyruvate + Sulfite  (cytosol)

2. (R)-2-phospho-3-sulfolactate phosphohydrolase (R05789)
   H2O + (2R)-Phosphosulfolactate ⇌ Phosphate + (2R)-3-Sulfolactate  (cytosol)

3. methanol:NAD+ oxidoreductase (R00605)
   NAD + meoh ⇌ NADH + Formaldehyde + H+  (cytosol)

4. S-(hydroxymethyl)glutathione synthase (R06982)
   GSH + Formaldehyde ⇌ hmgth  (cytosol)

5. D-Fructose-1,6-bisphosphate D-glyceraldehyde-3-phosphate-lyase (R01068)
   Glycerone-phosphate + Glyceraldehyde3-phosphate → D-fructose-1,6-bisphosphate  (cytosol)

6. rxn07849 (R08060)
   H2O + Formylmethanofuran → for + Methanofuran  (cytosol)